One subsystem of EMBL GEMs Acaricomes phytoseiuli DSM 14247, a genome-scale metabolic model of Acaricomes phytoseiuli DSM 14247: 31 reactions and 20 genes.
The model file names no subsystems; reactions are grouped by the subsystem or pathway that their identifiers have in BiGG, VMH, KEGG or MetaCyc, so a group may be only a fragment of its pathway.

1. 4 aminobutyrate reversible transport in via proton symport
   4-Aminobutanoate [extracellular space] + H+ [extracellular space] <-> 4-Aminobutanoate [cytosol] + H+ [cytosol]
   Genes: WP_018134224.1

2. Acetoacetate transport via proton symport
   Acetoacetate [extracellular space] + H+ [extracellular space] <-> Acetoacetate [cytosol] + H+ [cytosol]

3. Acetaldehyde reversible transport
   Acetaldehyde [extracellular space] <-> Acetaldehyde [cytosol]
   Genes: none (spontaneous)

4. L alanine reversible transport via proton symport
   L-Alanine [extracellular space] + H+ [extracellular space] <-> L-Alanine [cytosol] + H+ [cytosol]
   Genes: WP_018135733.1

5. D arabinose reversible transport
   D Arabinose [extracellular space] <-> D Arabinose [cytosol]

6. L arganine reversible transport via proton symport
   L-Arginine [extracellular space] + H+ [extracellular space] -> L-Arginine [cytosol] + H+ [cytosol]
   Genes: WP_051064512.1

7. Benzoate transport (diffusion)
   Benzoate [extracellular space] <-> Benzoate [cytosol]
   Genes: none (spontaneous)

8. CO2 transporter via diffusion
   CO2 [extracellular space] <-> CO2 [cytosol]
   Genes: none (spontaneous)

9. Cytidine transport in via sodium symport
   Cytidine [extracellular space] + Sodium [extracellular space] -> Cytidine [cytosol] + Sodium [cytosol]

10. Deoxyadenosine transport in via proton symport
   Deoxyadenosine [extracellular space] + H+ [extracellular space] -> Deoxyadenosine [cytosol] + H+ [cytosol]
   Genes: WP_018134898.1

11. D lactate transport via proton symport
   H+ [extracellular space] + D-Lactate [extracellular space] <-> H+ [cytosol] + D-Lactate [cytosol]

12. Ethanolamine transport via diffusion  extracellular
   Ethanolamine [extracellular space] <-> Ethanolamine [cytosol]

13. Glyceraldehyde facilitated diffusion
   D-Glyceraldehyde [extracellular space] <-> D-Glyceraldehyde [cytosol]
   Genes: WP_026174849.1

14. Glycerol transport via channel
   Glycerol [cytosol] <-> Glycerol [extracellular space]
   Genes: WP_026174849.1

15. Glycine reversible transport via proton symport
   Glycine [extracellular space] + H+ [extracellular space] <-> Glycine [cytosol] + H+ [cytosol]
   Genes: WP_018135733.1

16. Guanosine transport in via proton symport
   Guanosine [extracellular space] + H+ [extracellular space] -> Guanosine [cytosol] + H+ [cytosol]
   Genes: WP_018134898.1

17. Guanine reversible transport via proton symport
   Guanine [extracellular space] + H+ [extracellular space] -> Guanine [cytosol] + H+ [cytosol]
   Genes: WP_018135459.1

18. H2O transport via diffusion
   H2O [extracellular space] <-> H2O [cytosol]
   Genes: none (spontaneous)

19. H2St
   Hydrogen sulfide [extracellular space] <-> Hydrogen sulfide [cytosol]
   Genes: none (spontaneous)

20. Hypoxanthine reversible transport via proton symport
   H+ [extracellular space] + Hypoxanthine [extracellular space] -> H+ [cytosol] + Hypoxanthine [cytosol]
   Genes: WP_018135459.1

21. Potassium reversible transport  via proton symport
   H+ [extracellular space] + Potassium [extracellular space] -> H+ [cytosol] + Potassium [cytosol]
   Genes: WP_018134821.1 or WP_026174742.1 or (WP_018135096.1 and WP_026174742.1)

22. Melibiose transport in via symport
   H+ [extracellular space] + Melibiose [extracellular space] -> H+ [cytosol] + Melibiose [cytosol]

23. Sodium proton antiporter  HNA is 11
   Sodium [cytosol] + H+ [extracellular space] -> H+ [cytosol] + Sodium [extracellular space]
   Genes: WP_018135271.1 or WP_018135272.1 or WP_018135273.1 or WP_018135370.1

24. Ammonia reversible transport
   Ammonium [extracellular space] <-> Ammonium [cytosol]
   Genes: WP_018134707.1 (can also be spontaneous)

25. O2 transport  diffusion
   O2 [extracellular space] <-> O2 [cytosol]
   Genes: none (spontaneous)

26. Phosphate reversible transport via symport
   H+ [extracellular space] + Phosphate [extracellular space] <-> H+ [cytosol] + Phosphate [cytosol]
   Genes: WP_018133967.1 or WP_018134304.1

27. Pantothenate reversible transport via proton symport
   H+ [extracellular space] + (R)-Pantothenate [extracellular space] <-> H+ [cytosol] + (R)-Pantothenate [cytosol]
   Genes: WP_018135493.1

28. L proline reversible transport via proton symport
   H+ [extracellular space] + L-Proline [extracellular space] <-> H+ [cytosol] + L-Proline [cytosol]
   Genes: WP_018133930.1 or WP_018135341.1

29. Succinate transport via proton symport
   H+ [extracellular space] + Succinate [extracellular space] <-> H+ [cytosol] + Succinate [cytosol]
   Genes: WP_018134130.1

30. Urea transport via facilitate diffusion
   Urea [extracellular space] <-> Urea [cytosol]
   Genes: WP_026174849.1

31. Xanthosine transport in via proton symport
   H+ [extracellular space] + Xanthosine [extracellular space] <-> H+ [cytosol] + Xanthosine [cytosol]
   Genes: WP_018134898.1

Subsystem: Transport, extracellular